Phenylpropanoid biosynthesis in Salmonella enterica subsp enterica serovar Enteritidis str CHS4
Subsystem of AGORA2 Salmonella enterica subsp enterica serovar Enteritidis str CHS4, a genome-scale metabolic model of Salmonella enterica subsp enterica serovar Enteritidis str CHS4, version 2.01. It holds 4 reactions and 2 genes.

- Coniferaldehyde + H2O + NADP+ <=> Ferulate + 2 H+ + NADPH in the cytosol. Coniferyl aldehyde:NADP oxidoreductase, encoded by SEEECHS4_RS32970 or WP_000173208.1.
- Coniferaldehyde + H2O + NAD+ <=> Ferulate + 2 H+ + NADH in the cytosol. Coniferyl aldehyde:NAD oxidoreductase, encoded by WP_000173208.1 or SEEECHS4_RS32970.
- H2O + NADP+ + Sinapaldehyde <=> 2 H+ + NADPH + Sinapate in the cytosol. sinapoyl aldehyde:NADP oxidoreductase, encoded by SEEECHS4_RS32970 or WP_000173208.1.
- H2O + NAD+ + Sinapaldehyde <=> 2 H+ + NADH + Sinapate in the cytosol. sinapoyl aldehyde:NAD oxidoreductase, encoded by WP_000173208.1 or SEEECHS4_RS32970.

Genes: SEEECHS4_RS32970, WP_000173208.1